Arginine and proline metabolism in Anaerotruncus colihominis DSM 17241
Subsystem of Anaerotruncus colihominis DSM 17241 (cgj-tang/MAMBO_MCMC_run), a genome-scale metabolic model of Anaerotruncus colihominis DSM 17241. It holds 18 reactions and 24 genes.
The model file names no subsystems; reactions are grouped by the subsystem or pathway that their identifiers have in BiGG, VMH, KEGG or MetaCyc, so a group may be only a fragment of its pathway.

1. acetylornithine transaminase (ACOTA), EC 2.6.1.11
   N(2)-acetyl-L-ornithine + 2-Oxoglutarate <-> 2-acetamido-5-oxopentanoate + L-glutamate(1-)  (cytosol)
   Genes: 445972.6.peg.306

2. N-acetyl-g-glutamyl-phosphate reductase (AGPR), EC 1.2.1.38
   2-acetamido-5-oxopentanoate + NADP+ + phosphate <-> N-acetyl-L-gamma-glutamyl phosphate(3-) + H+ + NADPH  (cytosol)
   Genes: 445972.6.peg.309

3. N-acetylglutamate synthase (ACGS), EC 2.3.1.1
   Acetyl-CoA + L-glutamate(1-) -> N-acetyl-L-glutamate(2-) + CoA + H+  (cytosol)
   Genes: 445972.6.peg.308

4. acetylglutamate kinase (ACGK), EC 2.7.2.8
   N-acetyl-L-glutamate(2-) + ATP -> N-acetyl-L-gamma-glutamyl phosphate(3-) + ADP  (cytosol)
   Genes: 445972.6.peg.307

5. glutamate 5-kinase (GLU5K), EC 2.7.2.11
   ATP + L-glutamate(1-) -> ADP + L-Glutamate 5-phosphate  (cytosol)
   Genes: 445972.6.peg.3498

6. Glutamate-5-semialdehyde dehydrogenase, reversible (G5SDr), EC 1.2.1.41
   L-Glutamate 5-phosphate + H+ + NADPH <-> L-Glutamate 5-semialdehyde + NADP+ + phosphate  (cytosol)
   Genes: 445972.6.peg.3497

7. L-glutamate 5-semialdehyde dehydratase (spontaneous) (G5SADs), EC 2.4.1.38
   L-Glutamate 5-semialdehyde -> 1-Pyrroline-5-carboxylate + H2O + H+  (cytosol)

8. L-ProlineNADP+ 5-oxidoreductase (P5CRyr), EC 1.5.1.2
   NADP+ + L-proline <-> 1-Pyrroline-5-carboxylate + 2 H+ + NADPH  (cytosol)
   Genes: 445972.6.peg.2288

9. argininosuccinate lyase (ARGSL), EC 4.3.2.1
   N(omega)-(L-Arginino)succinate <-> L-argininium(1+) + Fumarate  (cytosol)
   Genes: 445972.6.peg.2390 or 445972.6.peg.310

10. arginine decarboxylase (ARGDC), EC 4.1.1.19
   L-argininium(1+) + H+ -> agmatinium(2+) + CO2  (cytosol)
   Genes: 0000000.0.peg.1512

11. Carbamate kinase (CBMK)
   ATP + CO2 + Ammonium -> ADP + Carbamoyl phosphate + 2 H+  (cytosol)
   Genes: 0000000.0.peg.468

12. N-acetylornithine carbamoyltransferase (ACOCT), EC 2.1.3.9
   N(2)-acetyl-L-ornithine + Carbamoyl phosphate -> N-Acetyl-L-citrulline + phosphate  (cytosol)
   Genes: 445972.6.peg.305 or 445972.6.peg.467

13. ornithine carbamoyltransferase (OCBT), EC 2.1.3.3
   Carbamoyl phosphate + Ornithine <-> L-citrulline + H+ + phosphate  (cytosol)
   Genes: 0000000.0.peg.305 or 0000000.0.peg.467

14. L-erythro-4-Hydroxyglutamate:2-oxoglutarate aminotransferase (EHGLAT), EC 2.6.1.1
   2-Oxoglutarate + erythro-4-hydroxy-L-glutamate(1-) -> 4-hydroxy-2-oxoglutarate(2-) + L-glutamate(1-)  (cytosol)
   Genes: 0000000.0.peg.1277 or 0000000.0.peg.2550 or 0000000.0.peg.3480 or 0000000.0.peg.975

15. methylthioadenosine nucleosidase (MTAN), EC 3.2.2.16
   5-Methylthioadenosine + H2O -> 5-Methylthio-D-ribose + Adenine  (cytosol)
   Genes: 0000000.0.peg.2509

16. 5-methylthioribose kinase (MTRK), EC 2.7.1.100
   5-Methylthio-D-ribose + ATP -> 5-Methylthio-5-deoxy-D-ribose 1-phosphate + ADP + H+  (cytosol)
   Genes: 0000000.0.peg.1338

17. 5-methylthioribose-1-phosphate isomerase (MTRI), EC 5.3.1.23
   5-Methylthio-5-deoxy-D-ribose 1-phosphate <-> 5-Methylthio-5-deoxy-D-ribulose 1-phosphate  (cytosol)
   Genes: 0000000.0.peg.1337 or 0000000.0.peg.3318

18. L-ProlineNAD+ 5-oxidoreductase (PRO1x), EC 1.5.1.2
   NAD+ + L-proline -> 1-Pyrroline-5-carboxylate + 2 H+ + NADH  (cytosol)
   Genes: 0000000.0.peg.2288